One subsystem of M8_S152.asm1 (Gibbons-Lab/2023_cdiff_venturelli), a genome-scale metabolic model of an organism or community that the file does not name: 13 reactions and 16 genes.
The model file names no subsystems; reactions are grouped by the subsystem or pathway that their identifiers have in BiGG, VMH, KEGG or MetaCyc, so a group may be only a fragment of its pathway.

- L-Aspartate + CO2 + Ammonium ⇌ N-Carbamoyl-L-aspartate + H2O + 2 H+ in the cytosol. ASLP, encoded by M8_S152_k141_128_350.
- N-Formimidoyl-L-glutamate + 5,6,7,8-Tetrahydrofolate → 5-Formiminotetrahydrofolate + L-Glutamate in the cytosol. Formimidoyltransferase cyclodeaminase (EC 2.1.2.5, 4.3.1.4), no gene assigned.
- L-Glutamate + 3-(Imidazol-4-yl)-2-oxopropyl phosphate → 2-Oxoglutarate + L-Histidinol phosphate in the cytosol. Histidinol-phosphate transaminase (EC 2.6.1.9), encoded by M8_S152_k141_123_18 or M8_S152_k141_141_53 or M8_S152_k141_159_95.
- H2O + L-Histidinol phosphate → L-Histidinol + Phosphate in the cytosol. Histidinol-phosphatase (EC 3.1.3.15), encoded by M8_S152_k141_19_49 or M8_S152_k141_43_31.
- L-Histidinol + NAD+ ⇌ H+ + L-histidinal + NADH in the cytosol. Histidinol dehydrogenase step (Histidinal forming), encoded by M8_S152_k141_18_84.
- H2O + L-histidinal + NAD+ → 2 H+ + L-Histidine + NADH in the cytosol. Histidinol dehydrogenase (histidine forming), encoded by M8_S152_k141_18_84.
- ATP + Alpha-D-Ribose 5-phosphate ⇌ AMP + H+ + 5-Phospho-alpha-D-ribose 1-diphosphate in the cytosol. Phosphoribosylpyrophosphate synthetase (EC 2.7.6.1), encoded by M8_S152_k141_102_142.
- ATP + 5-Phospho-alpha-D-ribose 1-diphosphate → Diphosphate + 1-(5-Phosphoribosyl)-ATP in the cytosol. ATP phosphoribosyltransferase (EC 2.4.2.17), encoded by M8_S152_k141_141_51 and M8_S152_k141_141_52.
- H2O + 1-(5-Phosphoribosyl)-ATP → H+ + Diphosphate + 1-(5-Phosphoribosyl)-AMP in the cytosol. Phosphoribosyl-ATP pyrophosphatase (EC 3.6.1.31), encoded by M8_S152_k141_102_125 or M8_S152_k141_141_58.
- H2O + 1-(5-Phosphoribosyl)-AMP → 1-(5-Phosphoribosyl)-5-[(5-phosphoribosylamino)methylideneamino]imidazole-4-carboxamide in the cytosol. Phosphoribosyl-AMP cyclohydrolase (EC 3.5.4.19), encoded by M8_S152_k141_141_58.
- 1-(5-Phosphoribosyl)-5-[(5-phosphoribosylamino)methylideneamino]imidazole-4-carboxamide ⇌ 5-[(5-phospho-1-deoxyribulos-1-ylamino)methylideneamino]-1-(5-phosphoribosyl)imidazole-4-carboxamide in the cytosol. 1-(5-phosphoribosyl)-5-[(5-phosphoribosylamino)methylideneamino)imidazole-4-carboxamide isomerase (EC 5.3.1.16), encoded by M8_S152_k141_141_56.
- L-Glutamine + 5-[(5-phospho-1-deoxyribulos-1-ylamino)methylideneamino]-1-(5-phosphoribosyl)imidazole-4-carboxamide → 5-Amino-1-(5-Phospho-D-ribosyl)imidazole-4-carboxamide + D-erythro-1-(Imidazol-4-yl)glycerol 3-phosphate + L-Glutamate + H+ in the cytosol. Imidazole-glycerol-3-phosphate synthase (EC 2.4.2.-, 4.1.3.-), encoded by M8_S152_k141_141_55 and M8_S152_k141_141_57.
- D-erythro-1-(Imidazol-4-yl)glycerol 3-phosphate → H2O + 3-(Imidazol-4-yl)-2-oxopropyl phosphate in the cytosol. Imidazoleglycerol-phosphate dehydratase (EC 4.2.1.19), encoded by M8_S152_k141_141_54.

Subsystem: Histidine metabolism